Naphthalene degradation in Fructilactobacillus fructivorans
Subsystem of Lactobacillus fructivorans DmCS_002 (Tjmoutinho/Lactobacillus), a genome-scale metabolic model of Fructilactobacillus fructivorans. It holds 7 reactions and 5 genes.
The model file names no subsystems; reactions are grouped by the subsystem or pathway that their identifiers have in BiGG, VMH, KEGG or MetaCyc, so a group may be only a fragment of its pathway.

- H2O + NAD + 3-Methylsalicylaldehyde <=> NADH + 2 H+ + 3-Methylsalicylate in the cytosol. rxn04723 (EC 1.2.1.-), encoded by 1614_._7_._peg_._679.
- NAD + (2-Naphthyl)methanol <=> NADH + H+ + 2-Naphthaldehyde in the cytosol. (2-naphthyl)methanol:NAD+ oxidoreductase (EC 1.1.1.1), encoded by 1614_._7_._peg_._1239 or 1614_._7_._peg_._136 or 1614_._7_._peg_._402 or 1614_._7_._peg_._449.
- H2O + NAD + 2-Naphthaldehyde <=> NADH + 2 H+ + 2-Naphthoic acid in the cytosol. rxn04737 (EC 1.2.1.-), encoded by 1614_._7_._peg_._679.
- H2O + NAD + Salicylaldehyde <=> NADH + 2 H+ + SALC in the cytosol. salicylaldehyde:NAD+ oxidoreductase (EC 1.2.1.-, 1.2.1.65), encoded by 1614_._7_._peg_._679.
- NAD + 1-Naphthalenemethanol <=> NADH + H+ + 1-Naphthaldehyde in the cytosol. 1-hydroxymethylnaphthalene:NAD+ oxidoreductase (EC 1.1.1.1), encoded by 1614_._7_._peg_._1239 or 1614_._7_._peg_._136 or 1614_._7_._peg_._402 or 1614_._7_._peg_._449.
- H2O + NAD + 1-Naphthaldehyde <=> NADH + 2 H+ + 1-Naphthoic acid in the cytosol. rxn04727 (EC 1.2.1.-), encoded by 1614_._7_._peg_._679.
- H2O + NAD + 4-Hydroxymethylsalicylaldehyde <=> NADH + 2 H+ + 4-Hydroxymethylsalicylate in the cytosol. rxn04744 (EC 1.2.1.-), encoded by 1614_._7_._peg_._679.

Genes: 1614_._7_._peg_._679, 1614_._7_._peg_._1239, 1614_._7_._peg_._136, 1614_._7_._peg_._402, 1614_._7_._peg_._449